Organism: Escherichia coli DH1
Category: Metabolite Pathway / Metabolic
Propagated by homology from SMP0000984

## Summary
Threhalose biosynthesis begins with an Alpha-D-glucose-1-phosphate interacting with an ATP through a glucose-1-phosphate adenylyltransferase resulting in the release of a pyrophosphate and an ADP-glucose. The latter compound interacts in a reversible reaction with an amylose through a glycogen synthase resulting in the release of an ADP and an amylose. Amylose then interacts in a reversible reaction with 1,4-α-glucan branching enzyme resulting in a glycogen Glycogen can also be produced by a reversible reaction with Amylose through a maltodextrin phosphorylase, releasing a phosphate and a glycogen. Glycogen is then transformed into trehalose through a glycogen debranching enzyme. Alpha Alpha Trehalose can be degraded by reacting with with a water molecule through a cytoplasmic trehalase resulting in the release of a Beta-D-glucose and an Alpha-D-glucose.phosphorylated resulting in a Beta-D-glucose 6-phosphate. This compound is phosphorylated and can then join glycolysis Alpha Alpha Trehalose can be degraded in the periplasmic space by reacting with with a water molecule through a periplasmic trehalase resulting in the release of a Beta-D-glucose and an Alpha-D-glucose. The beta-D-glucose can be transported into the cytosol through a PTS permease where it is phosphorylated resulting in a Beta-D-glucose 6-phosphate. This compound can then join glycolysis

## References
PMID 3097003, PMID 9278503, PMID 16738553, PMID 15687211, PMID 8041620, PMID 9023215, PMID 9205837, PMID 3013861, PMID 1710760, PMID 2671658, PMID 8905232, PMID 6283313, PMID 3037809, PMID 1339262, PMID 1320612, PMID 6300111, PMID 3023349

Pathway: Secondary Metabolites: Trehalose Biosynthesis and Metabolism (SMP0458000)